Ubiquinone and other terpenoid-quinone biosynthesis in Pseudomonas stutzeri SLG510A3 8
Subsystem of AGORA2 Pseudomonas stutzeri SLG510A3 8, a genome-scale metabolic model of Pseudomonas stutzeri SLG510A3 8, version 2.01. It holds 22 reactions and 9 genes.
Reactions are grouped by the subsystem they have in other AGORA2 strains.

1. oxidoreductase (2OMMBOX), EC 1.14.13.-
   2-Octaprenyl-3-methyl-6-methoxy-1,4-benzoquinone + NADPH + O2 → H2O + NADP+ + 2-Octaprenyl-3-methyl-5-hydroxy-6-methoxy-1,4-benzoquinone  (cytoplasm)
   Genes: Pseudomonas_stutzeri_SLG510A3_8__.RAST.CDS.4232

2. 3-demethylubiquinone-9 3-o-methyltransferase (DMQMT2), EC 2.1.1.64
   S-Adenosyl-L-methionine + 2-Octaprenyl-3-methyl-5-hydroxy-6-methoxy-1,4-benzoquinone ⇌ S-Adenosyl-L-homocysteine + Ubiquinone-8  (cytoplasm)
   Genes: Pseudomonas_stutzeri_SLG510A3_8__.RAST.CDS.2080

3. S-adenosylmethione:2-demthylmenaquinone methyltransferase (menaquinone 7), reversed (AMMQT7rev), EC 2.1.1.163
   S-Adenosyl-L-homocysteine + H+ + Menaquinone 7 → 2-Demethylmenaquinone 7 + S-Adenosyl-L-methionine  (cytoplasm)

4. 1,4-dihydroxy-2-naphthoate polyprenyltransferase (DHNAOT7), EC 2.5.1.74
   2-Demethylmenaquinone 7 + CO2 + NADH + Diphosphate → 1,4-Dihydroxy-2-naphthoate + all-trans-Heptaprenyl diphosphate + NAD+  (cytoplasm)

5. 1,4-dihydroxy-2-naphthoate octaprenyltransferase (DHNAOT4), EC 2.5.1.74
   1,4-Dihydroxy-2-naphthoate + H+ + all-trans-Octaprenyl diphosphate → 2-Demethylmenaquinol 8 + CO2 + Diphosphate  (cytoplasm)

6. S-adenosylmethione:2-demthylmenaquinole methyltransferase (menaquinone 8) (AMMQLT8), EC 2.1.1.163
   2-Demethylmenaquinol 8 + S-Adenosyl-L-methionine → S-Adenosyl-L-homocysteine + H+ + Menaquinol 8  (cytoplasm)

7. 3-Dimethylubiquinonol 3-methyltransferase (DMQMT), EC 2.1.1.64
   2-Octaprenyl-3-methyl-5-hydroxy-6-methoxy-1,4-benzoquinol + S-Adenosyl-L-methionine → S-Adenosyl-L-homocysteine + H+ + Ubiquinol-8  (cytoplasm)

8. 2-octaprenyl-6-hydroxyphenol methylase (OHPHM), EC 2.1.1.222, 2.1.1.64
   2-Octaprenyl-6-hydroxyphenol + S-Adenosyl-L-methionine → 2-Octaprenyl-6-methoxyphenol + S-Adenosyl-L-homocysteine + H+  (cytoplasm)
   Genes: Pseudomonas_stutzeri_SLG510A3_8__.RAST.CDS.2080

9. 2-octaprenyl-6-methoxyphenol hydroxylase (2OMPHH), EC 1.14.13.-
   2-Octaprenyl-6-methoxyphenol + O2 → 2-Octaprenyl-6-methoxy-1,4-benzoquinone + H2O  (cytoplasm)
   Genes: Pseudomonas_stutzeri_SLG510A3_8__.RAST.CDS.4234

10. 2-octaprenyl-6-methoxyphenol hydroxylase (anaerobic) (OMPHHX3), EC 1.14.13.-
   2-Octaprenyl-6-methoxyphenol + 2 ATP + 3 H2O + NAD+ → 2-Octaprenyl-6-methoxy-1,4-benzoquinol + 2 ADP + 3 H+ + NADH + 2 phosphate  (cytoplasm)

11. 2-Octaprenyl-6-methoxy-benzoquinol methylase (OMBZLM), EC 2.1.1.201
   2-Octaprenyl-6-methoxy-1,4-benzoquinol + S-Adenosyl-L-methionine → 2-Octaprenyl-3-methyl-6-methoxy- 1,4-benzoquinol + S-Adenosyl-L-homocysteine + H+  (cytoplasm)

12. 2-Octaprenyl-3-methyl-6-methoxy-1,4-benzoquinol hydroxylase (anaerobic) (OMMBLHX3), EC 1.14.13.-
   2-Octaprenyl-3-methyl-6-methoxy- 1,4-benzoquinol + 2 ATP + 3 H2O + NAD+ → 2-Octaprenyl-3-methyl-5-hydroxy-6-methoxy-1,4-benzoquinol + 2 ADP + 3 H+ + NADH + 2 phosphate  (cytoplasm)

13. Chorismate pyruvate lyase (CHRPL), EC 4.1.3.40
   chorismate → 4-hydroxybenzoate + Pyruvate  (cytoplasm)
   Genes: Pseudomonas_stutzeri_SLG510A3_8__.RAST.CDS.487

14. Hydroxybenzoate octaprenyltransferase (HBZOPT), EC 2.5.1.39
   4-hydroxybenzoate + all-trans-Octaprenyl diphosphate → 3-Octaprenyl-4-hydroxybenzoate + Diphosphate  (cytoplasm)
   Genes: Pseudomonas_stutzeri_SLG510A3_8__.RAST.CDS.486

15. Octaprenyl-hydroxybenzoate decarboxylase (OPHBDC), EC 4.1.1.-
   3-Octaprenyl-4-hydroxybenzoate + H+ → 2-Octaprenylphenol + CO2  (cytoplasm)
   Genes: Pseudomonas_stutzeri_SLG510A3_8__.RAST.CDS.607 or Pseudomonas_stutzeri_SLG510A3_8__.RAST.CDS.3802

16. R04987 (NOPHMO), EC 1.14.13.-
   2-Octaprenylphenol + H+ + NADPH + O2 → 2-Octaprenyl-6-hydroxyphenol + H2O + NADP+  (cytoplasm)
   Genes: Pseudomonas_stutzeri_SLG510A3_8__.RAST.CDS.3100 or Pseudomonas_stutzeri_SLG510A3_8__.RAST.CDS.393

17. 2-Octaprenylphenol hydroxylase (anaerobic) (OPHHX3)
   2-Octaprenylphenol + 2 ATP + 3 H2O + NAD+ → 2-Octaprenyl-6-hydroxyphenol + 2 ADP + 3 H+ + NADH + 2 phosphate  (cytoplasm)

18. 2 succinyl 6 hydroxy 2 4 cyclohexadiene 1 carboxylate synthase (2S6HCC), EC 4.2.99.20, 2.2.1.9
   2-Oxoglutarate + H+ + Isochorismate ⇌ 2-Succinyl-6-hydroxy-2,4-cyclohexadiene-1-carboxylate + CO2 + Pyruvate  (cytoplasm)

19. O-succinylbenzoate-CoA synthase (SUCBZS), EC 4.2.1.-
   2-Succinyl-6-hydroxy-2,4-cyclohexadiene-1-carboxylate → H2O + o-Succinylbenzoate  (cytoplasm)

20. o-succinylbenzoate-CoA ligase (SUCBZL), EC 6.2.1.26
   ATP + CoA + o-Succinylbenzoate → AMP + Diphosphate + O-Succinylbenzoyl-CoA  (cytoplasm)

21. naphthoate synthase (NPHS), EC 4.1.3.36
   O-Succinylbenzoyl-CoA → CoA + 1,4-Dihydroxy-2-naphthoate  (cytoplasm)

22. isochorismate synthase (ICHORS), EC 5.4.99.6
   chorismate ⇌ Isochorismate  (cytoplasm)